AGORA2 Cutibacterium acnes HL046PA2: Folate metabolism
Organism: Cutibacterium acnes HL046PA2
30 reactions and 31 genes.

reaction | equation | compartment | EC | gene rule | PMID
4-amino-4-deoxychorismate synthase | chorismate + L-glutamine => 4-amino-4-deoxychorismate + L-glutamate | cytosol | 2.6.1.85 | 765095.3.247_21_22.peg or 765095.3.247_21_22.peg | -
4-aminobenzoate synthase | 4-amino-4-deoxychorismate => 4-Aminobenzoate + H+ + Pyruvate | cytosol | 4.1.3.38 | 765095.3.653.peg | -
dihydropteroate synthase | 2-Amino-4-hydroxy-6-hydroxymethyl-7,8-dihydropteridine + 4-Aminobenzoate => Dihydropteroate + H2O | cytosol | 2.5.1.15 | (WP_002517047.1 or HMPREF9593_RS01305) or WP_002529978.1 | -
dihydrofolate synthase | ATP + Dihydropteroate + L-glutamate => ADP + 7,8-Dihydrofolate + H+ + phosphate | cytosol | 6.3.2.12 | 765095.3.937_11_19.peg | -
dihydrofolate reductase | 7,8-Dihydrofolate + NADP+ <=> Folate + NADPH | cytosol | 1.5.1.3 | HMPREF9593_RS09215 | -
Dihydrofolate Reductase | 7,8-Dihydrofolate + H+ + NADPH <=> NADP+ + 5,6,7,8-Tetrahydrofolate | cytosol | 1.5.1.3 | 765095.3.450_12.peg | -
5-Formyltetrahydrofolate:L-glutamate N-formiminotransferase | 5-formyltetrahydrofolate(2-) + L-glutamate <=> H+ + N-Formyl-L-glutamate + 5,6,7,8-Tetrahydrofolate | cytosol | - | WP_032500247.1 or HMPREF9593_RS0111580 | -
TetrahydrofolateL-glutamate gamma-ligase (ADP-forming) | ATP + L-glutamate + 5,6,7,8-Tetrahydrofolate => ADP + H+ + phosphate + Tetrahydrofolyl-[Glu](2) | cytosol | 6.3.2.17 | 765095.3.937_11_19.peg | -
Formate-Tetrahydrofolate Ligase | ATP + Formate + 5,6,7,8-Tetrahydrofolate => 10-Formyltetrahydrofolate + ADP + phosphate | cytosol | 6.3.2.17 | WP_032496461.1 or HMPREF9593_RS02405 | -
Folylpolyglutamate Synthetase (10Fthf) | 10-Formyltetrahydrofolate + ATP + 4 L-glutamate => 10-formyltetrahydrofolate-[Glu](5) + ADP + 3 H2O + H+ + phosphate | cytosol | 6.3.2.17 | HMPREF9593_RS06910 and HMPREF9593_RS06910 | -
formyltetrahydrofolate deformylase | 10-Formyltetrahydrofolate + H2O => Formate + H+ + 5,6,7,8-Tetrahydrofolate | cytosol | 3.5.1.10 | HMPREF9593_RS03630 or WP_002516034.1 | -
Glutamate formiminotransferase (EC 2.1.2.5) @ Glutamate formyltransferase | 5-Formiminotetrahydrofolate + L-glutamate <=> N-Formimidoyl-L-glutamate + H+ + 5,6,7,8-Tetrahydrofolate | cytosol | 2.1.2.5 | HMPREF9593_RS0111580 or WP_032500247.1 | -
Glycine Cleavage System | Glycine + NAD+ + 5,6,7,8-Tetrahydrofolate => CO2 + 5,10-Methylenetetrahydrofolate + NADH + Ammonium | cytosol | 2.1.2.10 | HMPREF9593_RS03595 or WP_002515979.1 | -
methylenetetrahydrofolate reductase NADPH2 | 5-Methyltetrahydrofolate + NADP+ <=> 2 H+ + 5,10-Methylenetetrahydrofolate + NADPH | cytosol | 1.5.1.20 | HMPREF9593_RS07300 | -
Methylenetetrahydrofolate Dehydrogenase (NADP) | 5,10-Methylenetetrahydrofolate + NADP+ <=> 5,10-Methenyltetrahydrofolate + NADPH | cytosol | 1.5.1.5 | HMPREF9593_RS03615 and HMPREF9593_RS03615 | -
aminomethyltransferase | 5-formyltetrahydrofolate(2-) + H+ <=> H2O + 5,10-Methenyltetrahydrofolate | cytosol | - | WP_002515979.1 or HMPREF9593_RS03595 | -
Methenyltetrahydrofolate Cyclohydrolase | H2O + 5,10-Methenyltetrahydrofolate <=> 10-Formyltetrahydrofolate + H+ | cytosol | 3.5.4.9 | (WP_032496461.1 or HMPREF9593_RS02405) or (HMPREF9593_RS03615 and HMPREF9593_RS03615) | -
rxn03005 | N2-Formyl-N1-(5-phospho-D-ribosyl)glycinamide + 2 H+ + 5,6,7,8-Tetrahydrofolate <=> N1-(5-Phospho-D-ribosyl)glycinamide + H2O + 5,10-Methenyltetrahydrofolate | cytosol | - | WP_002515979.1 or HMPREF9593_RS03595 | -
dihydropteroate synthase | 2-Amino-4-hydroxy-6-hydroxymethyl-7,8-dihydropteridine diphosphate + 4-Aminobenzoate => Dihydropteroate + Diphosphate | cytosol | 2.5.1.15 | 765095.3.2155.peg | -
alkaline phosphatase (Dihydroneopterin) | 7,8-dihydroneopterin 3-triphosphate(4-) + 3 H2O => Dihydroneopterin + 2 H+ + 3 phosphate | cytosol | 3.1.3.1 | WP_002515940.1 or WP_002540992.1 or WP_002513310.1 or WP_002515785.1 | -
dihydroneopterin aldolase | Dihydroneopterin => 2-Amino-4-hydroxy-6-hydroxymethyl-7,8-dihydropteridine + glycolaldehyde | cytosol | 4.1.2.25 | 765095.3.2156_7.peg | -
2-amino-4-hydroxy-6-hydroxymethyldihydropteridine diphosphokinase | 2-Amino-4-hydroxy-6-hydroxymethyl-7,8-dihydropteridine + ATP => 2-Amino-4-hydroxy-6-hydroxymethyl-7,8-dihydropteridine diphosphate + AMP + H+ | cytosol | 2.7.6.3 | 765095.3.2157.peg | -
Meso-diaminopimelate D-dehydrogenase | meso-2,6-Diaminoheptanedioate + H2O + NADP+ <=> H+ + L-2-Amino-6-oxopimelate + NADPH + Ammonium | cytosol | 1.4.1.16 | 765095.3.1376.peg | -
Dihydroneopterin triphosphate pyrophosphatase | 7,8-dihydroneopterin 3-triphosphate(4-) + H2O => Dihydroneopterin monophosphate + H+ + Diphosphate | cytosol | 3.6.1.- | - | -
Dihydroneopterin monophosphate dephosphorylase | Dihydroneopterin monophosphate + H2O => Dihydroneopterin + phosphate | cytosol | 3.6.1.- | - | -
5-Formethyltetrahydrofolate Cyclo-Ligase | 5-formyltetrahydrofolate(2-) + ATP => ADP + 5,10-Methenyltetrahydrofolate + phosphate | cytosol | 6.3.3.2 | (WP_002517401.1 or HMPREF9593_RS00300) or HMPREF9593_RS08595 | -
GTP 7, 8-8, 9-Dihydrolase | GTP + H2O => Formamidopyrimidine nucleoside triphosphate | cytosol | 3.5.4.16 | HMPREF9593_RS01340 | -
Formamidopyrimidine Nucleoside Triphosphate 7, 8-8, 9-Dihydrolase | Formamidopyrimidine nucleoside triphosphate + H2O => 2,5-Diaminopyrimidine nucleoside triphosphate + Formate + H+ | cytosol | 3.5.4.16 | HMPREF9593_RS01340 | -
GTP 7, 8-8, 9-Dihydrolase | 2,5-Diaminopyrimidine nucleoside triphosphate => 2,5-Diamino-6-(5-triphosphoryl-3,4-trihydroxy-2-oxopentyl)- amino-4-oxopyrimidine | cytosol | 3.5.4.16 | HMPREF9593_RS01340 | -
2-Amino-4-Hydroxy-6- (Erythro-1, 2, 3-Trihydroxypropyl) Dihydropteridine Triphosphate 7, 8-8, 9-Dihydrolase | 7,8-dihydroneopterin 3-triphosphate(4-) + H2O => 2,5-Diamino-6-(5-triphosphoryl-3,4-trihydroxy-2-oxopentyl)- amino-4-oxopyrimidine | cytosol | 3.5.4.16 | HMPREF9593_RS01340 | -

Genes: WP_032500247.1, HMPREF9593_RS0111580, 765095.3.653.peg, 765095.3.247_21_22.peg, WP_002515940.1, WP_002540992.1, WP_002513310.1, WP_002515785.1, 765095.3.1376.peg, HMPREF9593_RS09215, 765095.3.450_12.peg, 765095.3.937_11_19.peg, 765095.3.2156_7.peg, WP_002517047.1, HMPREF9593_RS01305, WP_002529978.1, 765095.3.2155.peg, WP_002515979.1, HMPREF9593_RS03595, HMPREF9593_RS06910, WP_002517401.1, HMPREF9593_RS00300, HMPREF9593_RS08595, HMPREF9593_RS03630, WP_002516034.1, WP_032496461.1, HMPREF9593_RS02405, 765095.3.2157.peg, HMPREF9593_RS07300, HMPREF9593_RS03615, HMPREF9593_RS01340